# Selenocompound metabolism - Thermus thermophilus SG0.5JP17-16
KEGG pathway tts00450
Organism: Thermus thermophilus SG0.5JP17-16 (Prokaryotes > Bacteria > Deinococcota > Thermus)
Derived from the reference map by orthology, which does not show that the pathway is active here.
Class: Metabolism > Metabolism of other amino acids

[Reactions]
- L-Selenocysteine => L-Alanine + Hydrogen selenide. L-Selenocysteine + Reduced acceptor <=> Hydrogen selenide + L-Alanine + Acceptor (R03599, EC 4.4.1.16). Catalysed by cysteine desulfurase / selenocysteine lyase: Ththe16_1751.
- Selenate => Adenylyl selenate. ATP + Selenate <=> Diphosphate + Adenylyl selenate (R04929, EC 2.7.7.4). Catalysed by sulfate adenylyltransferase: Ththe16_0669.
- L-Selenocystathionine => Selenohomocysteine. L-Selenocystathionine + H2O <=> Selenohomocysteine + Ammonia + Pyruvate (R04941, EC 4.4.1.13). Catalysed by cysteine-S-conjugate beta-lyase: Ththe16_1640.
- Selenohomocysteine => L-Selenomethionine. Selenohomocysteine + 5-Methyltetrahydropteroyltri-L-glutamate <=> L-Selenomethionine + Tetrahydropteroyltri-L-glutamate (R09365, EC 2.1.1.13). Catalysed by 5-methyltetrahydrofolate--homocysteine methyltransferase: Ththe16_0624.
- L-Selenomethionine => Selenomethionyl-tRNA(Met). ATP + L-Selenomethionine + tRNA(Met) <=> AMP + Diphosphate + Selenomethionyl-tRNA(Met) (R04773, EC 6.1.1.10). Catalysed by methionyl-tRNA synthetase: Ththe16_1309.
- Selenite => Hydrogen selenide. Hydrogen selenide + 3 NADP+ + 3 H2O <=> Selenite + 3 NADPH + 5 H+ (R03596, EC 1.8.1.9). Catalysed by thioredoxin reductase (NADPH): Ththe16_0371, Ththe16_1919.
- Methylselenic acid => Methaneselenol. 2 NADPH + 2 H+ + Methylselenic acid <=> 2 NADP+ + 2 H2O + Methaneselenol (R09372, EC 1.8.1.9). Catalysed by thioredoxin reductase (NADPH): Ththe16_0371, Ththe16_1919.
